One subsystem of AGORA2 Lachnoclostridium nov ERR171281, a genome-scale metabolic model of Lachnoclostridium nov ERR171281, version 2.01: 3 reactions and 10 genes.
Reactions are grouped by the subsystem they have in other AGORA2 strains.

- 2 H+ + 2 superoxide → Hydrogen peroxide + O2 in the cytoplasm. Superoxide Dismutase (EC 1.15.1.1), encoded by ERR171281.contigs.RAST.CDS.3545 or ERR171281.contigs.RAST.CDS.3545 or ERR171281.contigs.RAST.CDS.367. KEGG R00275; MetaNetX MNXR104498.
- Hydrogen peroxide + Reduced thioredoxin → 2 H2O + Oxidized thioredoxin in the cytoplasm. hydrogen peroxide reductase (thioredoxin) (EC 1.11.1.7), encoded by ERR171281.contigs.RAST.CDS.3793 or ERR171281.contigs.RAST.CDS.4576 or ERR171281.contigs.RAST.CDS.615 or ERR171281.contigs.RAST.CDS.5164 or ERR171281.contigs.RAST.CDS.3859 or ERR171281.contigs.RAST.CDS.4856 or ERR171281.contigs.RAST.CDS.5160. MetaNetX MNXR84323.
- 2 Hydrogen peroxide → 2 H2O + O2 in the cytoplasm. Hydrogen-Peroxide:Hydrogen-Peroxide Oxidoreductase Ec:1.11.1.6, encoded by ERR171281.contigs.RAST.CDS.1077. MetaNetX MNXR1045.

Genes: ERR171281.contigs.RAST.CDS.3545, ERR171281.contigs.RAST.CDS.367, ERR171281.contigs.RAST.CDS.3793, ERR171281.contigs.RAST.CDS.4576, ERR171281.contigs.RAST.CDS.615, ERR171281.contigs.RAST.CDS.5164, ERR171281.contigs.RAST.CDS.3859, ERR171281.contigs.RAST.CDS.4856, ERR171281.contigs.RAST.CDS.5160, ERR171281.contigs.RAST.CDS.1077

Subsystem: ROS detoxification